Cardiolipin Biosynthesis CL(18:1(9Z)/16:0/18:0/22:6(4Z,7Z,10Z,13Z,16Z,19Z)) (SMP0651976)

Organism: Rattus norvegicus
Category: Metabolite Pathway / Metabolic
Propagated by homology from SMP0214095

Description
Cardiolipin (CL) is an important component of the inner mitochondrial membrane where it constitutes about 20% of the total lipid composition. It is essential for the optimal function of numerous enzymes that are involved in mitochondrial energy metabolism (Wikipedia). Cardiolipin biosynthesis occurs mainly in the mitochondria, but there also exists an alternative synthesis route for CDP-diacylglycerol that takes place in the endoplasmic reticulum. This second route may supplement this pathway. All membrane-localized enzymes are coloured dark green in the image. First, dihydroxyacetone phosphate (or glycerone phosphate) from glycolysis is used by the cytosolic enzyme glycerol-3-phosphate dehydrogenase [NAD(+)] to synthesize sn-glycerol 3-phosphate. Second, the mitochondrial outer membrane enzyme glycerol-3-phosphate acyltransferase esterifies an acyl-group to the sn-1 position of sn-glycerol 3-phosphate to form 1-acyl-sn-glycerol 3-phosphate (lysophosphatidic acid or LPA). Third, the enzyme 1-acyl-sn-glycerol-3-phosphate acyltransferase converts LPA into phosphatidic acid (PA or 1,2-diacyl-sn-glycerol 3-phosphate) by esterifying an acyl-group to the sn-2 position of the glycerol backbone. PA is then transferred to the inner mitochondrial membrane to continue cardiolipin synthesis. Fourth, magnesium-dependent phosphatidate cytidylyltransferase catalyzes the conversion of PA into CDP-diacylglycerol. Fifth, CDP-diacylglycerol--glycerol-3-phosphate 3-phosphatidyltransferase synthesizes phosphatidylglycerophosphate (PGP). Sixth, phosphatidylglycerophosphatase and protein-tyrosine phosphatase dephosphorylates PGP to form phosphatidylglycerol (PG). Last, cardiolipin synthase catalyzes the synthesis of cardiolipin by transferring a phosphatidyl group from a second CDP-diacylglycerol to PG. It requires a divalent metal cation cofactor.

References
PMID 15057822, PMID 22673903, PMID 15489334, PMID 15632090